EMBL GEMs Pseudomonas mendocina ymp: Purine and Pyrimidine Biosynthesis
Organism: Pseudomonas mendocina ymp
21 reactions and 24 genes.
The model file names no subsystems; reactions are grouped by the subsystem or pathway that their identifiers have in BiGG, VMH, KEGG or MetaCyc, so a group may be only a fragment of its pathway.

1. Adenylosuccinate synthase (ADSS), EC 6.3.4.4
   L-Aspartate + GTP + IMP → N6-(1,2-Dicarboxyethyl)-AMP + GDP + 2 H+ + Phosphate  (cytosol)
   Genes: WP_011920842.1

2. Adenylsuccinate lyase (ADSL1r), EC 4.3.2.2
   N6-(1,2-Dicarboxyethyl)-AMP ⇌ AMP + Fumarate  (cytosol)
   Genes: WP_012018720.1

3. Adenylosuccinate lyase (ADSL2r), EC 4.3.2.2
   (S)-2-[5-Amino-1-(5-phospho-D-ribosyl)imidazole-4-carboxamido]succinate ⇌ 5-Amino-1-(5-Phospho-D-ribosyl)imidazole-4-carboxamide + Fumarate  (cytosol)
   Genes: WP_012018720.1

4. Phosphoribosylaminoimidazolecarboxamide formyltransferase (AICART), EC 2.1.2.3
   10-Formyltetrahydrofolate + 5-Amino-1-(5-Phospho-D-ribosyl)imidazole-4-carboxamide ⇌ 5-Formamido-1-(5-phospho-D-ribosyl)imidazole-4-carboxamide + 5,6,7,8-Tetrahydrofolate  (cytosol)
   Genes: WP_011920888.1

5. IMP cyclohydrolase (IMPC), EC 3.5.4.10
   H2O + IMP ⇌ 5-Formamido-1-(5-phospho-D-ribosyl)imidazole-4-carboxamide  (cytosol)
   Genes: WP_011920888.1

6. Phosphoribosylglycinamide formyltransferase (GARFT), EC 2.1.2.2
   10-Formyltetrahydrofolate + N1-(5-Phospho-D-ribosyl)glycinamide ⇌ N2-Formyl-N1-(5-phospho-D-ribosyl)glycinamide + H+ + 5,6,7,8-Tetrahydrofolate  (cytosol)
   Genes: WP_012019152.1

7. Phosphoribosylformylglycinamidine synthase (PRFGS), EC 6.3.5.3
   ATP + N2-Formyl-N1-(5-phospho-D-ribosyl)glycinamide + L-Glutamine + H2O → ADP + 2-(Formamido)-N1-(5-phospho-D-ribosyl)acetamidine + L-Glutamate + H+ + Phosphate  (cytosol)
   Genes: WP_012019468.1

8. Phosphoribosylaminoimidazole synthase (PRAIS), EC 6.3.3.1
   ATP + 2-(Formamido)-N1-(5-phospho-D-ribosyl)acetamidine → ADP + 5-amino-1-(5-phospho-D-ribosyl)imidazole + 2 H+ + Phosphate  (cytosol)
   Genes: WP_003244303.1

9. Aspartate carbamoyltransferase (ASPCT), EC 2.1.3.2
   L-Aspartate + Carbamoyl phosphate → N-Carbamoyl-L-aspartate + H+ + Phosphate  (cytosol)
   Genes: WP_011920651.1

10. Dihydroorotase (DHORTS), EC 3.5.2.3
   (S)-Dihydroorotate + H2O ⇌ N-Carbamoyl-L-aspartate + H+  (cytosol)
   Genes: WP_011920650.1 or WP_012017983.1 or WP_012020270.1

11. CTP synthase (glutamine) (CTPS2), EC 6.3.4.2
   ATP + L-Glutamine + H2O + UTP → ADP + CTP + L-Glutamate + 2 H+ + Phosphate  (cytosol)
   Genes: WP_012019177.1

12. Dihydoorotic acid dehydrogenase  irreversible (DHORDi), EC 1.3.99.11
   (S)-Dihydroorotate + O2 → Hydrogen peroxide + Orotate  (cytosol)
   Genes: WP_012019159.1

13. Orotate phosphoribosyltransferase (ORPT), EC 2.4.2.10
   Orotidine 5'-phosphate + Diphosphate ⇌ Orotate + 5-Phospho-alpha-D-ribose 1-diphosphate  (cytosol)
   Genes: WP_012020144.1

14. Glutamine phosphoribosyldiphosphate amidotransferase (GLUPRT), EC 2.4.2.14
   L-Glutamine + H2O + 5-Phospho-alpha-D-ribose 1-diphosphate → L-Glutamate + Diphosphate + 5-Phospho-beta-D-ribosylamine  (cytosol)
   Genes: WP_003118334.1 or WP_012018939.1

15. Phosphoribosylglycinamide synthase (PRAGSr), EC 6.3.4.13
   ATP + Glycine + 5-Phospho-beta-D-ribosylamine ⇌ ADP + N1-(5-Phospho-D-ribosyl)glycinamide + H+ + Phosphate  (cytosol)
   Genes: WP_011920887.1

16. GAR transformylase-T (GART), EC 2.1.2.-
   ATP + Formate + N1-(5-Phospho-D-ribosyl)glycinamide → ADP + N2-Formyl-N1-(5-phospho-D-ribosyl)glycinamide + H+ + Phosphate  (cytosol)
   Genes: WP_012019463.1

17. IMP dehydrogenase (IMPD), EC 1.1.1.205
   H2O + IMP + NAD+ → H+ + NADH + Xanthosine 5'-phosphate  (cytosol)
   Genes: WP_003246004.1 or WP_003246196.1 or WP_012019933.1

18. GMP synthase (GMPS), EC 6.3.5.2
   ATP + Ammonium + Xanthosine 5'-phosphate → AMP + GMP + 2 H+ + Diphosphate  (cytosol)
   Genes: WP_012018451.1

19. GMP synthase (GMPS2), EC 6.3.5.2
   ATP + L-Glutamine + H2O + Xanthosine 5'-phosphate → AMP + L-Glutamate + GMP + 2 H+ + Diphosphate  (cytosol)
   Genes: WP_003246195.1 or WP_012018451.1

20. Orotidine-5'-phosphate decarboxylase (OMPDC), EC 4.1.1.23
   H+ + Orotidine 5'-phosphate → CO2 + UMP  (cytosol)
   Genes: WP_041773089.1

21. Phosphoribosylaminoimidazolesuccinocarboxamide synthase (PRASCSi), EC 6.3.2.6
   5-amino-1-(5-phospho-D-ribosyl)imidazole-4-carboxylate + L-Aspartate + ATP → (S)-2-[5-Amino-1-(5-phospho-D-ribosyl)imidazole-4-carboxamido]succinate + ADP + H+ + Phosphate  (cytosol)
   Genes: WP_012018188.1

Genes: WP_012018720.1, WP_011920842.1, WP_011920888.1, WP_011920651.1, WP_012019177.1, WP_012019159.1, WP_011920650.1, WP_012017983.1, WP_012020270.1, WP_012019152.1, WP_012019463.1, WP_003118334.1, WP_012018939.1, WP_012018451.1, WP_003246195.1, WP_003246004.1, WP_003246196.1, WP_012019933.1, WP_041773089.1, WP_012020144.1, WP_011920887.1, WP_003244303.1, WP_012018188.1, WP_012019468.1